GSMM_BcATCC14579_C6 (alexjouvett/GSMM_BcATCC14579_C6): Tyrosine, Tryptophan, and Phenylalanine Metabolism
Organism: an organism or community that the file does not name
21 reactions and 23 genes.
The model file names no subsystems; reactions are grouped by the subsystem or pathway that their identifiers have in BiGG, VMH, KEGG or MetaCyc, so a group may be only a fragment of its pathway.

reaction | equation | compartment | EC | gene rule | PMID
3-deoxy-D-arabino-heptulosonate 7-phosphate synthetase | D-Erythrose 4-phosphate + H2O + Phosphoenolpyruvate → 2-Dehydro-3-deoxy-D-arabino-heptonate 7-phosphate + Phosphate | cytosol | 2.5.1.54 | G_WP_000168209_1 | -
3-dehydroquinate synthase | 2-Dehydro-3-deoxy-D-arabino-heptonate 7-phosphate → 3-Dehydroquinate + Phosphate | cytosol | 4.2.3.4 | G_WP_000526818_1 or G_WP_000836663_1 | -
3-dehydroquinate dehydratase, irreversible | 3-Dehydroquinate → 3-Dehydroshikimate + H2O | cytosol | 4.2.1.10 | G_WP_000735140_1 | -
Shikimate dehydrogenase | 3-Dehydroshikimate + H+ + NADPH ⇌ NADP+ + Shikimate | cytosol | 1.1.1.282 | G_WP_000812076_1 | -
Shikimate kinase | ATP + Shikimate → ADP + H+ + Shikimate 5-phosphate | cytosol | 2.7.1.71 | G_WP_000836663_1 | -
3-phosphoshikimate 1-carboxyvinyltransferase | Phosphoenolpyruvate + Shikimate 5-phosphate ⇌ 5-O-(1-Carboxyvinyl)-3-phosphoshikimate + Phosphate | cytosol | 2.5.1.19 | G_WP_000664630_1 | -
Chorismate synthase | 5-O-(1-Carboxyvinyl)-3-phosphoshikimate → Chorismate + Phosphate | cytosol | 4.2.3.5 | G_WP_001269384_1 | -
Anthranilate synthase | Chorismate + L-Glutamine → Anthranilate + L-Glutamate + H+ + Pyruvate | cytosol | 4.1.3.27 | G_WP_000602293_1 or G_WP_001089853_1 or (G_WP_000636314_1 and G_WP_033685036_1) | -
Anthranilate phosphoribosyltransferase | Anthranilate + 5-Phospho-alpha-D-ribose 1-diphosphate → Diphosphate + N-(5-Phospho-D-ribosyl)anthranilate | cytosol | 2.4.2.18 | G_WP_001089853_1 | -
Phosphoribosylanthranilate isomerase (irreversible) | N-(5-Phospho-D-ribosyl)anthranilate → 1-(2-Carboxyphenylamino)-1-deoxy-D-ribulose 5-phosphate | cytosol | 5.3.1.24 | G_WP_000865141_1 | -
Indole-3-glycerol-phosphate synthase | 1-(2-Carboxyphenylamino)-1-deoxy-D-ribulose 5-phosphate + H+ → C'-(3-Indolyl)-glycerol 3-phosphate + CO2 + H2O | cytosol | 4.1.1.48 | G_WP_000536703_1 | -
Tryptophan synthase (indoleglycerol phosphate) | C'-(3-Indolyl)-glycerol 3-phosphate + L-Serine → Glyceraldehyde 3-phosphate + H2O + L-Tryptophan | cytosol | 4.2.1.20 | G_WP_001105014_1 or (G_WP_000537825_1 and G_WP_001105014_1) | -
Tryptophan synthase (indoleglycerol phosphate) | C'-(3-Indolyl)-glycerol 3-phosphate → Glyceraldehyde 3-phosphate + Indole | cytosol | 4.2.1.20 | G_WP_000537825_1 | -
Tryptophan synthase (indole) | Indole + L-Serine → H2O + L-Tryptophan | cytosol | 4.2.1.20 | G_WP_001105014_1 | -
Phenylalanine transaminase | 2-Oxoglutarate + L-Phenylalanine ⇌ L-Glutamate + Phenylpyruvate | cytosol | 2.6.1.9 | G_WP_000222692_1 or G_WP_000280110_1 or G_WP_000454965_1 or G_WP_001197251_1 or G_WP_001264019_1 | -
Tyrosine transaminase | 2-Oxoglutarate + L-Tyrosine ⇌ 3-(4-Hydroxyphenyl)pyruvate + L-Glutamate | cytosol | 2.6.1.1, 2.6.1.5, 2.6.1.57 | G_WP_000222692_1 or G_WP_000454965_1 or G_WP_001197251_1 or G_WP_001264019_1 | -
Indolepyruvate ferredoxin oxidoreductase (phenylpyvurate) | CoA + Phenylpyruvate + Ferredoxin (oxidized form 4:2) ⇌ CO2 + H+ + Phenylacetyl-CoA + Ferredoxin (reduced form 4:2) | cytosol | - | - | -
Chorismate mutase | Chorismate → Prephenate | cytosol | 5.4.99.5 | G_WP_000168209_1 | -
Prephenate dehydrogenase | NAD+ + Prephenate → 3-(4-Hydroxyphenyl)pyruvate + CO2 + NADH | cytosol | 1.3.1.12 | G_WP_001228138_1 | -
Prephenate dehydratase | H+ + Prephenate → CO2 + H2O + Phenylpyruvate | cytosol | 4.2.1.91 | G_WP_000621705_1 | -
Indole 3 pyruvate decarboxylase | H+ + Indolepyruvate ⇌ CO2 + Indole 3 acetaldehyde | cytosol | 4.1.1.74 | G_WP_000745303_1 | -